# Two-component system - Agrobacterium sp. 13-2099-1-2
KEGG pathway agrz02020
Organism: Agrobacterium sp. 13-2099-1-2 (Prokaryotes > Bacteria > Alphaproteobacteria > Agrobacterium)
The steps and any description are KEGG's general ones. This genome's genes are matched to them by orthology.
Class: Environmental Information Processing > Signal transduction

[Interactions and regulation (reference wiring, genes placed by orthology)]
- Orthophosphate is linked to phoR (relation type not given).
- phoR activates phoB by phosphorylation.
- Potassium cation is linked to A6U84_08805 [envZ] (relation type not given).
- A6U84_08805 [envZ] activates A6U84_08800 [ompR] by phosphorylation.
- Potassium cation activates A6U84_17615 [kdpD].
- A6U84_17615 [kdpD] activates A6U84_17610 [kdpE] by phosphorylation.
- A6U84_17610 [kdpE] induces expression of kdpA, kdpB and kdpC.
- A6U84_00110 [glnD] activates A6U84_06840 [glnB].
- A6U84_06840 [glnB] activates A6U84_05210 [glnL].
- A6U84_05210 [glnL] activates ntrC by phosphorylation.
- ntrC induces expression of glnA group (glnA, glnT, A6U84_01160 [glnA], A6U84_08510 [glnA], A6U84_09795 [glnA], A6U84_12910 [glnA]).
- Nitrogen is linked to A6U84_05210 [glnL] and A6U84_05220 [ntrY] (relation type not given).
- A6U84_05220 [ntrY] activates A6U84_05225 [ntrX] by phosphorylation.
- Succinate/(S)-Malate/L-Aspartate is linked to A6U84_12525 [dctB]/A6U84_15465 [dctB] (relation type not given).
- A6U84_12525 [dctB]/A6U84_15465 [dctB] activates A6U84_12530 [dctD]/A6U84_15460 [dctD] by phosphorylation.
- A6U84_12530 [dctD]/A6U84_15460 [dctD] induces expression of A6U84_15470 [dctA].
- chvG activates chvI by phosphorylation.
- The complex of A6U84_00740 [cheA] + A6U84_00245 [mcp] group (A6U84_00245 [mcp], A6U84_00310 [mcp], A6U84_00725 [mcp], A6U84_00785 [mcp], A6U84_01350 [mcp], A6U84_01815 [mcp], A6U84_02480 [mcp], A6U84_03375 [mcp], A6U84_07455 [mcp], A6U84_08655 [mcp], A6U84_08880 [mcp], A6U84_09530 [mcp], A6U84_10925 [mcp], A6U84_14400 [mcp], A6U84_17290 [mcp], A6U84_19905 [mcp], A6U84_23900 [mcp], A6U84_26250 [mcp]) + A6U84_08195 [cheW]/A6U84_10920 [cheW] activates cheY1/cheY2/A6U84_10480 [cheY] and cheB/A6U84_10450 [cheB] by phosphorylation.
- cheB/A6U84_10450 [cheB] inhibits A6U84_00245 [mcp] group by demethylation.
- cheR activates A6U84_00245 [mcp] group by methylation.
- A6U84_02725 [divJ] activates A6U84_04650 [pleD] and A6U84_04645 [divK] by phosphorylation.
- A6U84_04645 [divK] activates pdhS2/A6U84_03035 [pleC].
- A6U84_04645 [divK] indirectly inhibits A6U84_04960 [cckA].
- A6U84_04960 [cckA] activates A6U84_09900 [chpT] by phosphorylation.
- A6U84_09900 [chpT] inhibits A6U84_18010 [cpdR] by phosphorylation.
- A6U84_09900 [chpT] activates ctrA by phosphorylation.
- pdhS2/A6U84_03035 [pleC] activates A6U84_04650 [pleD] by phosphorylation.
- A6U84_04650 [pleD] is linked to 3',5'-Cyclic diGMP (relation type not given).
- A6U84_12245 [regB] activates A6U84_12240 [regA] by phosphorylation.
- A6U84_12240 [regA] induces expression of A6U84_05495 [CYC]/A6U84_12475 [CYC]/A6U84_18770 [CYC], petA, A6U84_08965 [CYTB], A6U84_08960 [CYC1], ccoN, ccoO, A6U84_05780 [ccoQ], ccoP, A6U84_19140 [cydA], cydB and cydX.

[Genes]
- phoR (A6U84_00470): (GenBank) phosphate regulon sensor histidine kinase PhoR [K07636; EC 2.7.13.3]
- phoB (A6U84_00500): (GenBank) phosphate regulon transcriptional regulator PhoB [K07657]
- A6U84_00475: substrate-binding domain-containing protein [K02040]
- A6U84_08805: ATP-binding protein [K07638; EC 2.7.13.3]
- A6U84_08800: response regulator transcription factor [K07659]
- A6U84_03005: Do family serine endopeptidase [K04771; EC 3.4.21.107]
- A6U84_08025: Do family serine endopeptidase [K04771; EC 3.4.21.107]
- A6U84_15340: efflux RND transporter periplasmic adaptor subunit [K07799]
- A6U84_15345: efflux RND transporter permease subunit [K07788]
- A6U84_00980: flagellin [K02406]
- motA (A6U84_00950): (GenBank) flagellar motor stator protein MotA [K02556]
- A6U84_17615: sensor histidine kinase KdpD [K07646; EC 2.7.13.3]
- A6U84_17610: response regulator transcription factor [K07667]
- kdpA (A6U84_17635): (GenBank) potassium-transporting ATPase subunit KdpA [K01546]
- kdpB (A6U84_17625): (GenBank) potassium-transporting ATPase subunit KdpB [K01547; EC 7.2.2.6]
- kdpC (A6U84_17620): (GenBank) potassium-transporting ATPase subunit KdpC [K01548]
- A6U84_10040: sensor histidine kinase [K07649; EC 2.7.13.3]
- A6U84_10065: tripartite tricarboxylate transporter permease [K07793]
- A6U84_12545: tripartite tricarboxylate transporter permease [K07793]
- A6U84_10060: tripartite tricarboxylate transporter TctB family protein [K07794]
- A6U84_12540: tripartite tricarboxylate transporter TctB family protein [K07794]
- A6U84_10055: tripartite tricarboxylate transporter substrate binding protein [K07795]
- A6U84_04400: COX15/CtaA family protein [K02259; EC 1.17.99.9]
- dnaA (A6U84_00005): (GenBank) chromosomal replication initiator protein DnaA [K02313]
- mprF (A6U84_10325): (GenBank) bifunctional lysylphosphatidylglycerol flippase/synthetase MprF [K14205; EC 2.3.2.3]
- chvG (A6U84_12150): (GenBank) two-component system sensor histidine kinase ChvG [K14980; EC 2.7.13.3]
- chvI (A6U84_12155): (GenBank) two-component system response regulator ChvI [K14981]
- A6U84_11760: CoA ester lyase [K01644; EC 4.1.3.34]
- A6U84_24540: response regulator transcription factor [K07684]
- A6U84_14280: beta-lactamase [K01467; EC 3.5.2.6]
- A6U84_13055: Flp family type IVb pilin [K02651]
- cpaB (A6U84_13045): (GenBank) Flp pilus assembly protein CpaB [K02279]
- A6U84_13040: type II and III secretion system protein family protein [K02280]
- A6U84_13030: CpaE family protein [K02282]
- A6U84_13025: CpaF family protein [K02283; EC 7.4.2.8]
- A6U84_13020: type II secretion system F family protein [K12510]
- A6U84_13015: type II secretion system F family protein [K12511]
- A6U84_06080: TadG family pilus assembly protein [K27080]
- A6U84_00110: [protein-PII] uridylyltransferase [K00990; EC 2.7.7.59]
- A6U84_06840: P-II family nitrogen regulator [K04751]
- A6U84_05210: nitrogen regulation protein NR(II) [K07708; EC 2.7.13.3]
- ntrC (A6U84_05215): (GenBank) nitrogen regulation protein NR(I) [K07712]
- A6U84_01160: glutamine synthetase family protein [K01915; EC 6.3.1.2]
- glnA (A6U84_06845): (GenBank) type I glutamate--ammonia ligase [K01915; EC 6.3.1.2]
- A6U84_08510: glutamine synthetase family protein [K01915; EC 6.3.1.2]
- A6U84_09795: glutamine synthetase beta-grasp domain-containing protein [K01915; EC 6.3.1.2]
- A6U84_12910: glutamine synthetase family protein [K01915; EC 6.3.1.2]
- glnT (A6U84_17810): (GenBank) type III glutamate--ammonia ligase [K01915; EC 6.3.1.2]
- A6U84_05220: PAS domain-containing sensor histidine kinase [K13598; EC 2.7.13.3]
- A6U84_05225: sigma-54 dependent transcriptional regulator [K13599]
- A6U84_00670: acetyl-CoA C-acetyltransferase [K00626; EC 2.3.1.9]
- A6U84_11660: acetyl-CoA C-acetyltransferase [K00626; EC 2.3.1.9]
- A6U84_13640: acetyl-CoA acetyltransferase [K00626; EC 2.3.1.9]
- A6U84_16385: acetyl-CoA C-acyltransferase [K00626; EC 2.3.1.9]
- A6U84_12525: sensor histidine kinase [K10125; EC 2.7.13.3]
- A6U84_15465: sensor histidine kinase [K10125; EC 2.7.13.3]
- A6U84_12530: sigma-54 dependent transcriptional regulator [K10126]
- A6U84_15460: sigma-54 dependent transcriptional regulator [K10126]
- A6U84_15470: dicarboxylate/amino acid:cation symporter [K11103]
- rpoN (A6U84_00045): (GenBank) RNA polymerase factor sigma-54 [K03092]
- cheR (A6U84_00745): (GenBank) protein-glutamate O-methyltransferase CheR [K00575; EC 2.1.1.80]
- A6U84_00245: methyl-accepting chemotaxis protein [K03406]
- A6U84_00310: methyl-accepting chemotaxis protein [K03406]
- A6U84_00725: globin-coupled sensor protein [K03406]
- A6U84_00785: methyl-accepting chemotaxis protein [K03406]
- A6U84_01350: methyl-accepting chemotaxis protein [K03406]
- A6U84_01815: methyl-accepting chemotaxis protein [K03406]
- A6U84_02480: methyl-accepting chemotaxis protein [K03406]
- A6U84_03375: globin-coupled sensor protein [K03406]
- A6U84_07455: methyl-accepting chemotaxis protein [K03406]
- A6U84_08655: methyl-accepting chemotaxis protein [K03406]
- A6U84_08880: methyl-accepting chemotaxis protein [K03406]
- A6U84_09530: methyl-accepting chemotaxis protein [K03406]
- A6U84_10925: PAS domain-containing methyl-accepting chemotaxis protein [K03406]
- A6U84_14400: PAS domain-containing methyl-accepting chemotaxis protein [K03406]
- A6U84_17290: methyl-accepting chemotaxis protein [K03406]
- A6U84_19905: methyl-accepting chemotaxis protein [K03406]
- A6U84_23900: methyl-accepting chemotaxis protein [K03406]
- A6U84_26250: PAS domain-containing methyl-accepting chemotaxis protein [K03406]
- A6U84_08195: chemotaxis protein CheW [K03408]
- A6U84_10920: chemotaxis protein CheW [K03408]
- A6U84_00740: chemotaxis protein CheA [K03407; EC 2.7.13.3]
- cheY1 (A6U84_00735): (GenBank) chemotaxis response regulator CheY1 [K03413]
- cheY2 (A6U84_00755): (GenBank) chemotaxis response regulator CheY2 [K03413]
- A6U84_10480: response regulator [K03413]
- cheB (A6U84_00750): (GenBank) protein-glutamate O-methylesterase CheB [K03412; EC 3.1.1.61, 3.5.1.44]
- A6U84_10450: chemotaxis response regulator protein-glutamate methylesterase [K03412; EC 3.1.1.61, 3.5.1.44]
- A6U84_03035: PAS domain-containing sensor histidine kinase [K07716; EC 2.7.13.3]
- pdhS2 (A6U84_07405): (GenBank) two-component system sensor histidine kinase PdhS2 [K07716; EC 2.7.13.3]
- A6U84_04650: PleD family two-component system response regulator [K02488; EC 2.7.7.65]
- A6U84_02725: HAMP domain-containing histidine kinase [K11357; EC 2.7.13.3]
- A6U84_04645: response regulator [K11443]
- A6U84_04960: ATP-binding protein [K13587; EC 2.7.13.3]
- A6U84_09900: histidine phosphotransferase family protein [K13588]
- ctrA (A6U84_09880): (GenBank) cell cycle two-component system response regulator CtrA [K13584]
- A6U84_18010: response regulator [K13589]
- A6U84_11540: TRAP transporter substrate-binding protein [K11688]
- A6U84_13170: TRAP transporter substrate-binding protein [K11688]
- A6U84_13625: TRAP transporter substrate-binding protein [K11688]
- A6U84_14675: TRAP transporter substrate-binding protein [K11688]
- A6U84_15210: sialic acid TRAP transporter substrate-binding protein SiaP [K11688]
- A6U84_15245: TRAP transporter substrate-binding protein [K11688]
- A6U84_15825: TRAP transporter substrate-binding protein [K11688]
- A6U84_24535: TRAP transporter substrate-binding protein [K11688]
- A6U84_11530: TRAP transporter small permease [K11689]
- A6U84_14670: TRAP transporter small permease [K11689]
- A6U84_15215: TRAP transporter small permease [K11689]
- A6U84_15815: TRAP transporter small permease subunit [K11689]
- A6U84_24525: TRAP transporter small permease subunit [K11689]
- A6U84_11535: TRAP transporter large permease subunit [K11690]
- A6U84_14665: TRAP transporter large permease [K11690]
- A6U84_14770: TRAP transporter large permease [K11690]
- A6U84_15220: TRAP transporter large permease [K11690]
- A6U84_15820: TRAP transporter large permease subunit [K11690]
- A6U84_24530: TRAP transporter large permease subunit [K11690]
- A6U84_13620: TRAP transporter large permease subunit [K21393]
- A6U84_15250: TRAP transporter large permease subunit [K21393]
- A6U84_07265: glutaminase [K01425; EC 3.5.1.2]
- A6U84_12245: ActS/PrrB/RegB family redox-sensitive histidine kinase [K15011; EC 2.7.13.3]
- A6U84_12240: ActR/PrrA/RegA family redox response regulator transcription factor [K15012]
- petA (A6U84_08970): (GenBank) ubiquinol-cytochrome c reductase iron-sulfur subunit [K00411; EC 7.1.1.8]
- A6U84_08965: cytochrome b N-terminal domain-containing protein [K00412]
- A6U84_08960: cytochrome c1 [K00413]
- A6U84_05495: cytochrome c family protein [K08738]
- A6U84_12475: cytochrome c family protein [K08738]
- A6U84_18770: cytochrome c family protein [K08738]
- ccoN (A6U84_05790): (GenBank) cytochrome-c oxidase, cbb3-type subunit I [K00404; EC 7.1.1.9]
- ccoO (A6U84_05785): (GenBank) cytochrome-c oxidase, cbb3-type subunit II [K00405]
- A6U84_05780: CcoQ/FixQ family Cbb3-type cytochrome c oxidase assembly chaperone [K00407]
- ccoP (A6U84_05775): (GenBank) cytochrome-c oxidase, cbb3-type subunit III [K00406]
- A6U84_19140: cytochrome ubiquinol oxidase subunit I [K00425; EC 7.1.1.7]
- cydB (A6U84_19145): (GenBank) cytochrome d ubiquinol oxidase subunit II [K00426; EC 7.1.1.7]
- cydX (A6U84_19150): (GenBank) cytochrome bd-I oxidase subunit CydX [K00424; EC 7.1.1.7]
- uppC (A6U84_04380): (GenBank) polysaccharide export protein UppC [K01991]
- A6U84_15335: polysaccharide export protein [K01991]
- A6U84_22265: polysaccharide export protein [K01991]
- uppB (A6U84_04385): (GenBank) polysaccharide biosynthesis protein UppB [K16692; EC 2.7.10.3]
